One subsystem of MegaModel for ASV00044;seqs=695095;samples=947 from 1 members (ModelSEED/MicrobiomeNotebooks), a genome-scale metabolic model of Ruminococcus sp. 5_1_39BFAA: 21 reactions and 25 genes.
The model file names no subsystems; reactions are grouped by the subsystem or pathway that their identifiers have in BiGG, VMH, KEGG or MetaCyc, so a group may be only a fragment of its pathway.

- Salicin 6-phosphate + Water => 2-(Hydroxymethyl)phenol + D-Glucose 6-phosphate in the cytosol. 6-phospho-beta-glucosidase (EC 3.2.1.86), encoded by 457412.4.peg.1742. MetaNetX MNXR68225.
- D-Glucose 6-phosphate <=> D-Fructose 6-phosphate in the cytosol. Glucose-6-Phosphate Isomerase (EC 5.3.1.9), encoded by 457412.4.1608_27.peg. MetaNetX MNXR102535.
- beta-D-glucose 6-phosphate <=> D-Fructose 6-phosphate in the cytosol. beta-D-Glucose 6-phosphate ketol-isomerase (EC 5.3.1.9), encoded by 457412.4.peg.1608. MetaNetX MNXR82946.
- ATP + D-Fructose 6-phosphate => ADP + D-Fructose 1,6-bisphosphate + proton in the cytosol. Phosphofructokinase (EC 2.7.1.11), encoded by 457412.4.2589_22.peg or 457412.4.3131_22.peg. MetaNetX MNXR102507.
- D-Fructose 1,6-bisphosphate <=> Dihydroxyacetone phosphate + Glyceraldehyde 3-phosphate in the cytosol. Fructose-Bisphosphate Aldolase (EC 4.1.2.13), encoded by 457412.4.3233_5.peg. Rhea 14732; KEGG R01068; MetaNetX MNXR99459.
- Dihydroxyacetone phosphate <=> Glyceraldehyde 3-phosphate in the cytosol. Triose-Phosphate Isomerase (EC 5.3.1.1), encoded by 457412.4.641_45.peg. KEGG R01015; MetaNetX MNXR104918.
- Glyceraldehyde 3-phosphate + Nicotinamide adenine dinucleotide + hydrogenphosphate <=> 3-Phospho-D-glyceroyl phosphate + proton + Nicotinamide adenine dinucleotide - reduced in the cytosol. Glyceraldehyde-3-Phosphate Dehydrogenase (EC 1.2.1.12, 1.2.1.59), encoded by 457412.4.643_11.peg. Rhea 10303; KEGG R01061; MetaNetX MNXR100040.
- 3-Phospho-D-glycerate + ATP <=> 3-Phospho-D-glyceroyl phosphate + ADP in the cytosol. Phosphoglycerate Kinase (EC 2.7.2.3), encoded by 457412.4.642_30.peg. Rhea 14804; KEGG R01512; MetaNetX MNXR102538.
- D-Fructose 1,6-bisphosphate + Water => D-Fructose 6-phosphate + hydrogenphosphate in the cytosol. Fructose-Bisphosphatase (EC 3.1.3.11), encoded by 457412.4.1702_9.peg. MetaNetX MNXR99465.
- D-Fructose 6-phosphate + Diphosphate => D-Fructose 1,6-bisphosphate + proton + hydrogenphosphate in the cytosol. Pyrophosphate--fructose 6-phosphate 1-phosphotransferase, beta subunit (EC 2.7.1.90), encoded by 457412.4.196_26.peg or 457412.4.3186_26.peg. MetaNetX MNXR83628.
- Arbutin 6-phosphate + Water => beta-D-glucose 6-phosphate + Hydroquinone in the cytosol. Arbutin 6-phosphate glucohydrolase (EC 3.2.1.86), encoded by 457412.4.peg.1742. MetaNetX MNXR79708.
- D-Glycerate 2-phosphate <=> Water + Phosphoenolpyruvate in the cytosol. Enolase (EC 4.2.1.11), encoded by 457412.4.2958_3.peg or 457412.4.3391_3.peg or 457412.4.777_3.peg. Rhea 10167; KEGG R00658; MetaNetX MNXR97932.
- ADP + proton + Phosphoenolpyruvate => ATP + Pyruvate in the cytosol. Pyruvate Kinase (EC 2.7.1.40), encoded by 457412.4.2533_36.peg. Rhea 18160; KEGG R00200; MetaNetX MNXR103371.
- L-lactate + Nicotinamide adenine dinucleotide <=> proton + Nicotinamide adenine dinucleotide - reduced + Pyruvate in the cytosol. L-Lactate Dehydrogenase (EC 1.1.1.27), encoded by 457412.4.peg.231. Rhea 23447; KEGG R00703; MetaNetX MNXR101040.
- beta D-glucose <=> D-glucose in the cytosol. aldose 1-epimerase (glucose), reversible (EC 5.1.3.3), encoded by 457412.4.peg.53. MetaNetX MNXR93728.
- ATP + D-glucose => ADP + D-Glucose 6-phosphate + proton in the cytosol. Hexokinase (D-Glucose:ATP) (EC 2.7.1.1, 2.7.1.2), encoded by 457412.4.peg.1919. Rhea 17828; KEGG R00299; MetaNetX MNXR100612.
- ATP + D-Glucose 1-phosphate + proton => ADP alpha-D-glucoside(2-) + Diphosphate in the cytosol. glucose-1-phosphate adenylyltransferase (EC 2.7.7.27), encoded by 457412.4.peg.1403 and 457412.4.peg.1404 and 457412.4.peg.2596 and 457412.4.peg.2597. MetaNetX MNXR33815.
- ATP + beta D-glucose => ADP + beta-D-glucose 6-phosphate + proton in the cytosol. ATPD-glucose 6-phosphotransferase (EC 2.7.1.1), encoded by 457412.4.peg.1919. MetaNetX MNXR5673.
- dihydrolipoamide + Nicotinamide adenine dinucleotide => lipoamide + proton + Nicotinamide adenine dinucleotide - reduced in the cytosol. pyruvate dehydrogenase (dihydrolipoamide dehydrogenase) (EC 1.8.1.4), no gene assigned. MetaNetX MNXR55548.
- D-Glycerate 2-phosphate <=> 3-Phospho-D-glycerate in the cytosol. Phosphoglycerate Mutase (EC 5.4.2.1, 5.4.2.11, 5.4.2.12), encoded by 457412.4.79_33.peg. Rhea 15904; KEGG R01518; MetaNetX MNXR102547.
- D-Glyceraldehyde + Water + Nicotinamide adenine dinucleotide <=> D-glycerate + 2 proton + Nicotinamide adenine dinucleotide - reduced in the cytosol. D-Glyceraldehyde:NAD+ Oxidoreductase Ec:1.2.1.3, encoded by 457412.4.peg.128. MetaNetX MNXR2740.

Genes: 457412.4.peg.1742, 457412.4.2958_3.peg, 457412.4.3391_3.peg, 457412.4.777_3.peg, 457412.4.3233_5.peg, 457412.4.1702_9.peg, 457412.4.peg.1608, 457412.4.peg.53, 457412.4.643_11.peg, 457412.4.peg.1403, 457412.4.peg.1404, 457412.4.peg.2596, 457412.4.peg.2597, 457412.4.peg.1919, 457412.4.peg.231, 457412.4.2589_22.peg, 457412.4.3131_22.peg, 457412.4.196_26.peg, 457412.4.3186_26.peg, 457412.4.1608_27.peg, 457412.4.642_30.peg, 457412.4.79_33.peg, 457412.4.2533_36.peg, 457412.4.641_45.peg, 457412.4.peg.128

Subsystem: Glycolysis / Gluconeogenesis